Reactions with no subsystem in Lentilactobacillus parabuchneri (part 2 of 2)
Subsystem of Lactobacillus parabuchneri strain DSM 15352 (Tjmoutinho/Lactobacillus), a genome-scale metabolic model of Lentilactobacillus parabuchneri. It holds 282 reactions and 205 genes.

141. Maltodextrin glucosidase (maltohexaose) (rxn08935_c)
   H2O + Maltohexaose <=> D-Glucose + Maltopentaose  (cytosol)
   Genes: 152331_._3_._peg_._1763

142. Maltodextrin glucosidase (maltotetraose) (rxn08933_c)
   H2O + Maltotetraose <=> D-Glucose + Amylotriose  (cytosol)
   Genes: 152331_._3_._peg_._1763

143. D-glucose aldose-ketose-isomerase (rxn00223_c), EC 5.3.1.5
   D-Glucose <=> D-Fructose  (cytosol)
   Genes: 152331_._3_._peg_._2158

144. ATP:D-fructose 6-phosphotransferase (rxn00547_c), EC 2.7.1.1, 2.7.1.4
   ATP + D-Fructose <=> ADP + H+ + D-fructose-6-phosphate  (cytosol)
   Genes: 152331_._3_._peg_._2162

145. ITP:D-fructose-6-phosphate 1-phosphotransferase (rxn00557_c), EC 2.7.1.11
   ITP + D-fructose-6-phosphate <=> H+ + IDP + D-fructose-1,6-bisphosphate  (cytosol)
   Genes: 152331_._3_._peg_._1852 or 152331_._3_._peg_._969

146. UTP:D-fructose-6-phosphate 1-phosphotransferase (rxn00556_c), EC 2.7.1.11
   UTP + D-fructose-6-phosphate <=> UDP + H+ + D-fructose-1,6-bisphosphate  (cytosol)
   Genes: 152331_._3_._peg_._1852 or 152331_._3_._peg_._969

147. ADP:D-fructose-6-phosphate 1-phosphotransferase (rxn04043_c), EC 2.7.1.146
   ADP + D-fructose-6-phosphate <=> AMP + 2 H+ + D-fructose-1,6-bisphosphate  (cytosol)
   Genes: 152331_._3_._peg_._1130

148. CTP:D-fructose-6-phosphate 1-phosphotransferase (rxn00554_c), EC 2.7.1.11
   CTP + D-fructose-6-phosphate <=> H+ + CDP + D-fructose-1,6-bisphosphate  (cytosol)
   Genes: 152331_._3_._peg_._1852 or 152331_._3_._peg_._969

149. D-glucose-6-phosphate aldose-ketose-isomerase (rxn00558_c), EC 5.3.1.9
   D-glucose-6-phosphate <=> D-fructose-6-phosphate  (cytosol)
   Genes: 152331_._3_._peg_._2158

150. Maltodextrin glucosidase (maltoheptaose) (rxn08936_c)
   H2O + Maltoheptaose <=> D-Glucose + Maltohexaose  (cytosol)
   Genes: 152331_._3_._peg_._1763

151. beta-glucosidase (methyl-alpha-D-glucoside) (rxn09978_c), EC 3.2.1.21
   H2O + alpha-Methyl-D-glucoside <=> D-Glucose + Methanol  (cytosol)
   Genes: 152331_._3_._peg_._857

152. beta-glucosidase (rxn09979_c), EC 3.2.1.21
   H2O + beta-Methylglucoside <=> D-Glucose + Methanol  (cytosol)
   Genes: 152331_._3_._peg_._857

153. ATP:nucleoside-phosphate phosphotransferase (rxn05814_c), EC 2.7.4.4
   ATP + Nucleoside phosphate <=> ADP + NDP  (cytosol)
   Genes: 152331_._3_._peg_._431

154. diacylglycerol kinase (n-C14:1) (rxn08296_c), EC 2.7.1.107
   ATP + 1,2-Diacyl-sn-glycerol ditetradec-7-enoyl <=> ADP + 1,2-ditetradec-7-enoyl-sn-glycerol 3-phosphate  (cytosol)
   Genes: 152331_._3_._peg_._554

155. CDP-diacylglycerol synthetase (n-C14:1) (rxn08308_c), EC 2.7.7.41
   CTP + 1,2-ditetradec-7-enoyl-sn-glycerol 3-phosphate <=> PPi + H+ + CDP-1,2-ditetradec-7-enoylglycerol  (cytosol)
   Genes: 152331_._3_._peg_._594

156. rxn02687 (rxn02687_c), EC 1.1.1.379, 1.2.1.-
   NAD + (R)-Mandelate <=> NADH + H+ + Benzoylformate  (cytosol)
   Genes: 152331_._3_._peg_._1397

157. ATP:sedoheptulose 1-phosphotransferase (rxn02703_c), EC 2.7.1.3
   ATP + Volemulose <=> ADP + Sedoheptulose 1-phosphate  (cytosol)
   Genes: 152331_._3_._peg_._1778

158. reduced-riboflavin:NAD+ oxidoreductase (rxn08521_c), EC 1.5.1.30, 1.5.1.41
   NADH + 2 H+ + Riboflavin <=> NAD + Reduced riboflavin  (cytosol)
   Genes: 152331_._3_._peg_._423

159. 2-Acetolactate carboxy-lyase (rxn02113_c), EC 4.1.1.5
   H+ + ALCTT => CO2 + ACTN  (cytosol)
   Genes: 152331_._3_._peg_._1245

160. NAD kinase (dTTP) (rxn10060_c), EC 2.7.1.23
   NAD + TTP <=> NADP + H+ + dTDP  (cytosol)
   Genes: 152331_._3_._peg_._1640

161. methionyl aminopeptidase (rxn12638_c)
   H2O + gly-pro-L => Glycine + L-Proline  (cytosol)
   Genes: 152331_._3_._peg_._1436

162. lactate oxidation (rxn08792_c), EC 1.1.2.3
   L-Lactate + Ubiquinone-8 => Pyruvate + Ubiquinol-8  (cytosol)
   Genes: 152331_._3_._peg_._146 or 152331_._3_._peg_._149 or 152331_._3_._peg_._2286

163. isopentadecanoyl-Diacylglycerol kinase (rxn10256_c), EC 2.7.1.107
   ATP + 1,2-Diisopentadecanoyl-sn-glycerol <=> ADP + 1,2-diisopentadecanoyl-sn-glycerol 3-phosphate  (cytosol)
   Genes: 152331_._3_._peg_._554

164. isopentadecanoyl-phosphatidate cytidylyltransferase (rxn10223_c), EC 2.7.7.41
   CTP + 1,2-diisopentadecanoyl-sn-glycerol 3-phosphate <=> PPi + H+ + CDP-1,2-diisopentadecanoylglycerol  (cytosol)
   Genes: 152331_._3_._peg_._594

165. Biuret amidohydrolase (rxn03848_c), EC 3.5.1.84
   H2O + H+ + Biuret <=> CO2 + NH3 + Urea  (cytosol)
   Genes: 152331_._3_._peg_._1137

166. D-ribose aldose-ketose-isomerase (rxn00798_c), EC 5.3.1.20
   D-Ribose <=> D-Ribulose  (cytosol)
   Genes: 152331_._3_._peg_._2190

167. diacylglycerol kinase (n-C18:1) (rxn08300_c), EC 2.7.1.107
   ATP + 1,2-Diacyl-sn-glycerol dioctadec-11-enoyl <=> ADP + 1,2-dioctadec-11-enoyl-sn-glycerol 3-phosphate  (cytosol)
   Genes: 152331_._3_._peg_._554

168. CDP-diacylglycerol synthetase (n-C18:1) (rxn08312_c), EC 2.7.7.41
   CTP + 1,2-dioctadec-11-enoyl-sn-glycerol 3-phosphate <=> PPi + H+ + CDP-1,2-dioctadec-11-enoylglycerol  (cytosol)
   Genes: 152331_._3_._peg_._594

169. diacylglycerol kinase (n-C16:0) (rxn08297_c), EC 2.7.1.107
   ATP + 1,2-Diacyl-sn-glycerol dihexadecanoyl <=> ADP + 1,2-dihexadecanoyl-sn-glycerol 3-phosphate  (cytosol)
   Genes: 152331_._3_._peg_._554

170. CDP-diacylglycerol synthetase (n-C16:0) (rxn08309_c), EC 2.7.7.41
   CTP + 1,2-dihexadecanoyl-sn-glycerol 3-phosphate <=> PPi + H+ + CDP-1,2-dihexadecanoylglycerol  (cytosol)
   Genes: 152331_._3_._peg_._594

171. 14-methyl-trans-pentadec-2-enoyl-ACP:NAD+ oxidoreductase (A-specific) (rxn05450_c), EC 1.3.1.0
   NADH + H+ + 14-methyl-trans-pentadec-2-enoyl-ACP => NAD + 14-methyl-pentadecanoyl-ACP  (cytosol)
   Genes: 152331_._3_._peg_._1930

172. Undecaprenyl-diphospho-N-acetylmuramoyl-(N-acetylglucosamine)- (rxn03406_c), EC 6.3.1.2
   ATP + NH3 + Undecaprenyl-diphospho-N-acetylmuramoyl-(N-acetylglucosamine)-L-alanyl-D-glutamyl-L-lysyl-D-alanyl-D-alanine => ADP + Phosphate + H+ + Undecaprenyl-diphospho-N-acetylmuramoyl-(N-acetylglucosamine)-L-alanyl-D-glutaminyl-L-lysyl-D-alanyl-D-alanine  (cytosol)
   Genes: 152331_._3_._peg_._875

173. 10-methyl-trans-undec-2-enoyl-ACP:NAD+ oxidoreductase (A-specific) (rxn05448_c), EC 1.3.1.0
   NADH + H+ + 10-methyl-trans-undec-2-enoyl-ACP => NAD + 10-methyl-undecanoyl-ACP  (cytosol)
   Genes: 152331_._3_._peg_._1930

174. 10-methyl-undecanoyl-ACP:malonyl-[acyl-carrier-protein] C-acyltransferase (decarboxylating) (rxn05425_c), EC 2.3.1.0
   Malonyl-acyl-carrierprotein- + 10-methyl-undecanoyl-ACP => CO2 + ACP + 12-methyl-3-oxo-tridecanoyl-ACP  (cytosol)
   Genes: 152331_._3_._peg_._1920 and 152331_._3_._peg_._1924

175. 6-methyl-trans-hept-2-enoyl-ACP:NAD+ oxidoreductase (A-specific) (rxn05446_c), EC 1.3.1.0
   NADH + H+ + 6-methyl-trans-hept-2-enoyl-ACP => NAD + 6-methyl-heptanoyl-ACP  (cytosol)
   Genes: 152331_._3_._peg_._1930

176. 6-methyl-heptanoyl-ACP:malonyl-[acyl-carrier-protein] C-acyltransferase (decarboxylating) (rxn05417_c), EC 2.3.1.0
   Malonyl-acyl-carrierprotein- + 6-methyl-heptanoyl-ACP => CO2 + ACP + 8-methyl-3-oxo-nonanoyl-ACP  (cytosol)
   Genes: 152331_._3_._peg_._1920 and 152331_._3_._peg_._1924

177. guanylate kinase (GMP:dATP) (rxn09562_c)
   H+ + dATP + GMP <=> GDP + dADP  (cytosol)
   Genes: 152331_._3_._peg_._431

178. rxn03282 (rxn03282_c), EC 1.1.1.1
   NAD + 5beta-Cholestane-3alpha,7alpha,26-triol <=> NADH + H+ + 3alpha,7alpha-Dihydroxy-5beta-cholestan-26-al  (cytosol)
   Genes: 152331_._3_._peg_._174 or 152331_._3_._peg_._1799 or 152331_._3_._peg_._2477 or 152331_._3_._peg_._26 or 152331_._3_._peg_._902

179. Isomaltose 6-alpha-D-glucanohydrolase (rxn01259_c), EC 3.2.1.10
   H2O + Brachiose => 2 D-Glucose  (cytosol)
   Genes: 152331_._3_._peg_._1763

180. RNA transcription (rxn13784_c)
   => RNA transcription  (cytosol)
   Genes: 152331_._3_._peg_._1856 and 152331_._3_._peg_._1857 and 152331_._3_._peg_._1887 and 152331_._3_._peg_._448 and 152331_._3_._peg_._548 and 152331_._3_._peg_._589 and 152331_._3_._peg_._799 and 152331_._3_._peg_._800 and 152331_._3_._peg_._823

181. N-Methylhexanamide amidohydrolase (rxn02584_c), EC 3.5.1.39
   H2O + N-Methylhexanamide <=> Methanamine + Hexanoate  (cytosol)
   Genes: 152331_._3_._peg_._657

182. alpha-D-Hexose 1-phosphate 1,6-phosphomutase (rxn02379_c), EC 5.4.2.2
   alpha-D-Hexose 1-phosphate <=> alpha-D-Hexose 6-phosphate  (cytosol)
   Genes: 152331_._3_._peg_._330 or 152331_._3_._peg_._967

183. Acetyl-CoA:maltose O-acetyltransferase (rxn01133_c), EC 2.3.1.79
   Acetyl-CoA + Maltose => CoA + Acetyl-maltose  (cytosol)
   Genes: 152331_._3_._peg_._2500 or 152331_._3_._peg_._380

184. aminopeptidase (rxn12643_c), EC 3.4.13.18
   H2O + Ala-Leu => L-Alanine + L-Leucine  (cytosol)
   Genes: 152331_._3_._peg_._1436

185. isotetradecanoyl-lipoteichoic acid synthesis (n=24), linked, unsubstituted (rxn10294_c), EC 2.7.8.12
   24 CDPglycerol + Diglucosyl-1,2 diisotetradecanoylglycerol <=> 24 CMP + 24 H+ + Isotetradecanoyllipoteichoic acid (n=24), linked, unsubstituted  (cytosol)
   Genes: 152331_._3_._peg_._561

186. isotetradecanoyl-lipoteichoic acid synthesis (n=24), unlinked, D-alanine substituted (rxn10321_c)
   24 ATP + 24 D-Alanine + Isotetradecanoyllipoteichoic acid (n=24), linked, unsubstituted => 24 PPi + 24 AMP + 48 H+ + Isotetradecanoyllipoteichoic acid (n=24), linked, D-alanine substituted  (cytosol)
   Genes: 152331_._3_._peg_._1312

187. Secondary_alcohol:NAD+ oxidoreductase (rxn05872_c), EC 1.1.1.1
   NAD + Secondary alcohol <=> NADH + H+ + Ketone  (cytosol)
   Genes: 152331_._3_._peg_._174 or 152331_._3_._peg_._1799 or 152331_._3_._peg_._2477 or 152331_._3_._peg_._26 or 152331_._3_._peg_._902

188. Protein biosynthesis (rxn13782_c)
   => Protein biosynthesis  (cytosol)
   Genes: (152331_._3_._peg_._244 or 152331_._3_._peg_._287 or 152331_._3_._peg_._885) and 152331_._3_._peg_._1102 and 152331_._3_._peg_._1154 and 152331_._3_._peg_._1155 and 152331_._3_._peg_._1531 and 152331_._3_._peg_._1853 and 152331_._3_._peg_._1859 and 152331_._3_._peg_._1860 and 152331_._3_._peg_._1862 and 152331_._3_._peg_._1863 and 152331_._3_._peg_._1864 and 152331_._3_._peg_._1865 and 152331_._3_._peg_._1866 and 152331_._3_._peg_._1867 and 152331_._3_._peg_._1868 and 152331_._3_._peg_._1869 and 152331_._3_._peg_._1870 and 152331_._3_._peg_._1871 and 152331_._3_._peg_._1872 and 152331_._3_._peg_._1873 and 152331_._3_._peg_._1874 and 152331_._3_._peg_._1875 and 152331_._3_._peg_._1876 and 152331_._3_._peg_._1877 and 152331_._3_._peg_._1878 and 152331_._3_._peg_._1879 and 152331_._3_._peg_._1880 and 152331_._3_._peg_._1881 and 152331_._3_._peg_._1885 and 152331_._3_._peg_._1886 and 152331_._3_._peg_._1888 and 152331_._3_._peg_._1893 and 152331_._3_._peg_._1894 and 152331_._3_._peg_._1903 and 152331_._3_._peg_._1904 and 152331_._3_._peg_._1905 and 152331_._3_._peg_._2116 and 152331_._3_._peg_._2274 and 152331_._3_._peg_._2279 and 152331_._3_._peg_._2298 and 152331_._3_._peg_._2317 and 152331_._3_._peg_._2323 and 152331_._3_._peg_._238 and 152331_._3_._peg_._239 and 152331_._3_._peg_._249 and 152331_._3_._peg_._250 and 152331_._3_._peg_._417 and 152331_._3_._peg_._419 and 152331_._3_._peg_._435 and 152331_._3_._peg_._442 and 152331_._3_._peg_._453 and 152331_._3_._peg_._457 and 152331_._3_._peg_._497 and 152331_._3_._peg_._550 and 152331_._3_._peg_._551 and 152331_._3_._peg_._558 and 152331_._3_._peg_._565 and 152331_._3_._peg_._566 and 152331_._3_._peg_._600 and 152331_._3_._peg_._643 and 152331_._3_._peg_._672 and 152331_._3_._peg_._678 and 152331_._3_._peg_._805 and 152331_._3_._peg_._810 and 152331_._3_._peg_._812 and 152331_._3_._peg_._822 and 152331_._3_._peg_._892 and 152331_._3_._peg_._893 and 152331_._3_._peg_._913 and 152331_._3_._peg_._914 and 152331_._3_._peg_._916 and 152331_._3_._peg_._941 and 152331_._3_._peg_._979

189. rxn06752 (rxn06752_c), EC 3.2.1.18
   H2O + GM2 <=> Neu5Ac + GA2  (cytosol)
   Genes: 152331_._3_._peg_._857

190. rxn06394 (rxn06394_c), EC 3.2.1.18
   Neu5Ac + LacCer <=> H2O + GM3  (cytosol)
   Genes: 152331_._3_._peg_._857

191. rxn03467 (rxn03467_c), EC 3.2.1.18
   H2O + GT1b <=> Neu5Ac + GD1b  (cytosol)
   Genes: 152331_._3_._peg_._857

192. rxn06760 (rxn06760_c), EC 3.2.1.18
   Neu5Ac + GM1 <=> H2O + GD1a  (cytosol)
   Genes: 152331_._3_._peg_._857

193. rxn03185 (rxn03185_c), EC 2.4.99.8
   CMP-N-acetylneuraminate + GD1a <=> CMP + H+ + GT1b  (cytosol)
   Genes: 152331_._3_._peg_._426

194. rxn06759 (rxn06759_c), EC 2.4.99.8
   CMP-N-acetylneuraminate + GM1 <=> CMP + H+ + GD1b  (cytosol)
   Genes: 152331_._3_._peg_._426

195. isohexadecanoyl-Diacylglycerol kinase (rxn10258_c), EC 2.7.1.107
   ATP + 1,2-Diisohexadecanoyl-sn-glycerol <=> ADP + 1,2-diisohexadecanoyl-sn-glycerol 3-phosphate  (cytosol)
   Genes: 152331_._3_._peg_._554

196. isohexadecanoyl-phosphatidate cytidylyltransferase (rxn10225_c), EC 2.7.7.41
   CTP + 1,2-diisohexadecanoyl-sn-glycerol 3-phosphate <=> PPi + H+ + CDP-1,2-diisohexadecanoylglycerol  (cytosol)
   Genes: 152331_._3_._peg_._594

197. Maltodextrin glucosidase (dextrin) (rxn09989_c)
   5 H2O + Dextrin => 6 D-Glucose  (cytosol)
   Genes: 152331_._3_._peg_._1763

198. UDPglucosamine 4-epimerase (rxn02737_c), EC 5.1.3.16
   UDP-glucosamine <=> UDP-galactosamine  (cytosol)
   Genes: 152331_._3_._peg_._234

199. ATP:erythritol 4-phosphotransferase (rxn01754_c), EC 2.7.1.27
   ATP + Phycite <=> ADP + D-Erythritol 4-phosphate  (cytosol)
   Genes: 152331_._3_._peg_._365 or 152331_._3_._peg_._507

200. 3-Oxooctodecanoyl-ACP:malonyl-[acyl-carrier-protein] C-acyltransferase (decarboxylating) (rxn05460_c), EC 2.3.1.0
   hexadecanoyl-acp + Malonyl-acyl-carrierprotein- => CO2 + ACP + 3-Oxooctodecanoyl-ACP  (cytosol)
   Genes: 152331_._3_._peg_._1920 and 152331_._3_._peg_._1924

201. rxn04132 (rxn04132_c)
   H2O + 5-Hydroxyisourate => CO2 + H+ + (R)-Allantoin  (cytosol)

202. L-Lactate dehydrogenase (menaquinone) (rxn08793_c), EC 1.1.2.3
   L-Lactate + Menaquinone 8 => Pyruvate + Menaquinol 8  (cytosol)
   Genes: 152331_._3_._peg_._146 or 152331_._3_._peg_._149 or 152331_._3_._peg_._2286

203. ATP:viomycin O-phosphotransferase (rxn02576_c), EC 2.7.1.103
   ATP + Viomycin <=> ADP + H+ + O-Phosphoviomycin  (cytosol)
   Genes: 152331_._3_._peg_._554

204. anteisopentadecanoyl-Diacylglycerol kinase (rxn10257_c), EC 2.7.1.107
   ATP + 1,2-Dianteisopentadecanoyl-sn-glycerol <=> ADP + 1,2-dianteisopentadecanoyl-sn-glycerol 3-phosphate  (cytosol)
   Genes: 152331_._3_._peg_._554

205. anteisopentadecanoyl-phosphatidate cytidylyltransferase (rxn10224_c), EC 2.7.7.41
   CTP + 1,2-dianteisopentadecanoyl-sn-glycerol 3-phosphate <=> PPi + H+ + CDP-1,2-dianteisopentadecanoylglycerol  (cytosol)
   Genes: 152331_._3_._peg_._594

206. trehalose 6-phosphate:phosphate b-D-glucosyltransferase (rxn04020_c), EC 2.4.1.216
   Phosphate + Trehalose 6-phosphate <=> D-glucose-6-phosphate + beta-D-Glucose 1-phosphate  (cytosol)
   Genes: 152331_._3_._peg_._966

207. anteisopentadecanoyl-lipoteichoic acid synthesis (n=24), linked, unsubstituted (rxn10296_c), EC 2.7.8.12
   24 CDPglycerol + Diglucosyl-1,2 dianteisopentadecanoylglycerol <=> 24 CMP + 24 H+ + Anteisopentadecanoyllipoteichoic acid (n=24), linked, unsubstituted  (cytosol)
   Genes: 152331_._3_._peg_._561

208. anteisopentadecanoyl-lipoteichoic acid synthesis (n=24), unlinked, D-alanine substituted (rxn10323_c)
   24 ATP + 24 D-Alanine + Anteisopentadecanoyllipoteichoic acid (n=24), linked, unsubstituted => 24 PPi + 24 AMP + 47 H+ + Anteisopentadecanoyllipoteichoic acid (n=24), linked, D-alanine substituted  (cytosol)
   Genes: 152331_._3_._peg_._1312

209. ATP:protein-L-histidine N(pi)-phosphotransferase (rxn06197_c), EC 2.7.13.1
   ATP + Protein histidine <=> ADP + H+ + Protein N-pros-phosphohistidine  (cytosol)
   Genes: 152331_._3_._peg_._385 or 152331_._3_._peg_._618

210. rxn06750 (rxn06750_c), EC 2.4.99.8
   CMP-N-acetylneuraminate + GM2 <=> CMP + H+ + GD2  (cytosol)
   Genes: 152331_._3_._peg_._426

211. 4-methyl-trans-pent-2-enoyl-ACP:NAD+ oxidoreductase (A-specific) (rxn05445_c), EC 1.3.1.0
   NADH + H+ + 4-methyl-trans-pent-2-enoyl-ACP => NAD + 4-methyl-pentanoyl-ACP  (cytosol)
   Genes: 152331_._3_._peg_._1930

212. 4-methyl-pentanoyl-ACP:malonyl-[acyl-carrier-protein] C-acyltransferase (decarboxylating) (rxn05413_c), EC 2.3.1.0
   Malonyl-acyl-carrierprotein- + 4-methyl-pentanoyl-ACP => CO2 + ACP + 6-methyl-3-oxo-heptanoyl-ACP  (cytosol)
   Genes: 152331_._3_._peg_._1920 and 152331_._3_._peg_._1924

213. 12-methyl-trans-tridec-2-enoyl-ACP:NAD+ oxidoreductase (A-specific) (rxn05449_c), EC 1.3.1.0
   NADH + H+ + 12-methyl-trans-tridec-2-enoyl-ACP => NAD + 12-methyl-tridecanoyl-ACP  (cytosol)
   Genes: 152331_._3_._peg_._1930

214. 12-methyl-tridecanoyl-ACP:malonyl-[acyl-carrier-protein] C-acyltransferase (decarboxylating) (rxn05429_c), EC 2.3.1.0
   Malonyl-acyl-carrierprotein- + 12-methyl-tridecanoyl-ACP => CO2 + ACP + 14-methyl-3-oxo-pentadecanoyl-ACP  (cytosol)
   Genes: 152331_._3_._peg_._1920 and 152331_._3_._peg_._1924

215. [Protein]-L-serine epimerase (rxn06870_c), EC 5.1.1.16
   Protein serine <=> [Protein]-D-serine  (cytosol)
   Genes: 152331_._3_._peg_._634

216. ADP:D-ribose-5-phosphate adenylyltransferase (rxn00773_c), EC 2.7.7.35
   ADP + ribose-5-phosphate <=> Phosphate + ADPribose  (cytosol)
   Genes: 152331_._3_._peg_._1955

217. isopentadecanoyl-lipoteichoic acid synthesis (n=24), linked, unsubstituted (rxn10295_c), EC 2.7.8.12
   24 CDPglycerol + Diglucosyl-1,2 diisopentadecanoylglycerol <=> 24 CMP + 24 H+ + Isopentadecanoyllipoteichoic acid (n=24), linked, unsubstituted  (cytosol)
   Genes: 152331_._3_._peg_._561

218. isopentadecanoyl-lipoteichoic acid synthesis (n=24), unlinked, D-alanine substituted (rxn10322_c)
   24 ATP + 24 D-Alanine + Isopentadecanoyllipoteichoic acid (n=24), linked, unsubstituted => 24 PPi + 24 AMP + 48 H+ + Isopentadecanoyllipoteichoic acid (n=24), linked, D-alanine substituted  (cytosol)
   Genes: 152331_._3_._peg_._1312

219. CMP-N-acetylneuraminate:alpha-N-acetylneuraminyl-2,3-beta-D-galactoside alpha-2,8-N-acetylneuraminyltransferase (rxn06728_c), EC 2.4.99.8
   CMP-N-acetylneuraminate + alpha-N-Acetylneuraminyl-2,3-beta-D-galactosyl-R <=> CMP + H+ + alpha-N-Acetylneuraminyl-2,8-alpha-N-acetylneuraminyl-2,3-beta-D- galactosyl-R  (cytosol)
   Genes: 152331_._3_._peg_._426

220. Lysolecithin 2,3-acylmutase (rxn02391_c), EC 5.4.1.1
   3-Lysolecithin <=> 2-Lysolecithin  (cytosol)
   Genes: 152331_._3_._peg_._1006

221. CoA,glutathione:NADP+ oxidoreductase (disulfide-forming) (rxn03980_c), EC 1.8.1.10
   NADP + CoA + GSH <=> NADPH + CoA-glutathione  (cytosol)
   Genes: 152331_._3_._peg_._52

222. 3-Hydroxy-2-methylpropanoate:NAD+ oxidoreductase (rxn01480_c), EC 1.1.1.31
   NAD + 3-Hydroxyisobutyrate <=> NADH + H+ + 3-Oxo-2-methylpropanoate  (cytosol)
   Genes: 152331_._3_._peg_._2107 or 152331_._3_._peg_._278 or 152331_._3_._peg_._786

223. Dihydrolipoamide:NAD+ oxidoreductase (rxn01241_c), EC 1.8.1.4
   NAD + Dihydrolipoamide <=> NADH + H+ + Lipoamide  (cytosol)
   Genes: 152331_._3_._peg_._1141

224. diacylglycerol kinase (n-C12:0) (rxn08294_c), EC 2.7.1.107
   ATP + 1,2-Diacyl-sn-glycerol didodecanoyl <=> ADP + 1,2-didodecanoyl-sn-glycerol 3-phosphate  (cytosol)
   Genes: 152331_._3_._peg_._554

225. CDP-diacylglycerol synthetase (n-C12:0) (rxn08306_c), EC 2.7.7.41
   CTP + 1,2-didodecanoyl-sn-glycerol 3-phosphate <=> PPi + H+ + CDP-1,2-didodecanoylglycerol  (cytosol)
   Genes: 152331_._3_._peg_._594

226. 8-methyl-trans-non-2-enoyl-ACP:NAD+ oxidoreductase (A-specific) (rxn05447_c), EC 1.3.1.0
   NADH + H+ + 8-methyl-trans-non-2-enoyl-ACP => NAD + 8-methyl-nonanoyl-ACP  (cytosol)
   Genes: 152331_._3_._peg_._1930

227. 8-methyl-nonanoyl-ACP:malonyl-[acyl-carrier-protein] C-acyltransferase (decarboxylating) (rxn05421_c), EC 2.3.1.0
   Malonyl-acyl-carrierprotein- + 8-methyl-nonanoyl-ACP => CO2 + ACP + 10-methyl-3-oxo-undecanoyl-ACP  (cytosol)
   Genes: 152331_._3_._peg_._1920 and 152331_._3_._peg_._1924

228. myristoyl-lipoteichoic acid synthesis (n=24), linked, unsubstituted (rxn10290_c), EC 2.7.8.12
   24 CDPglycerol + Diglucosyl-1,2 dimyristoylglycerol <=> 24 CMP + 24 H+ + Myristoyllipoteichoic acid (n=24), linked, unsubstituted  (cytosol)
   Genes: 152331_._3_._peg_._561

229. myristoyl-lipoteichoic acid synthesis (n=24), unlinked, D-alanine substituted (rxn10317_c)
   24 ATP + 24 D-Alanine + Myristoyllipoteichoic acid (n=24), linked, unsubstituted => 24 PPi + 24 AMP + 50 H+ + Myristoyllipoteichoic acid (n=24), linked, D-alanine substituted  (cytosol)
   Genes: 152331_._3_._peg_._1312

230. Undecaprenyl-diphospho-N-acetylmuramoyl-(N-acetylglucosamine)- (rxn03409_c), EC 6.3.1.2
   ATP + NH3 + Undecaprenyl-diphospho-N-acetylmuramoyl--N-acetylglucosamine-L-ala-D-glu-meso-2-6-diaminopimeloyl-D-ala-D-ala => ADP + Phosphate + H+ + Undecaprenyl-diphospho-N-acetylmuramoyl-(N-acetylglucosamine)-L-alanyl-D-glutaminyl-meso-2,6-diaminopimeloyl-D-alanyl-D-alanine  (cytosol)
   Genes: 152331_._3_._peg_._875

231. CDP-glycerol:poly(glycerophosphate) glycerophosphotransferase (rxn10192_c), EC 2.7.8.12
   45 CDPglycerol + N-Acetyl-beta-D-mannosaminyl-1,4-N-acetyl-D- glucosaminyldiphosphoundecaprenol <=> 45 CMP + 45 H+ + Prenol-45n teichoic acid  (cytosol)
   Genes: 152331_._3_._peg_._561 and 152331_._3_._peg_._563

232. D-alanine-poly(phosphoribitol) ligase (rxn10191_c), EC 6.1.1.13
   45 ATP + 45 D-Alanine + Prenol-45n teichoic acid => 45 PPi + 45 AMP + 90 H+ + Prenol-45n teichoic acid-alanine substituted  (cytosol)
   Genes: 152331_._3_._peg_._1312 and 152331_._3_._peg_._1314 and 152331_._3_._peg_._1315

233. Poly(glycerol-phosphate) alpha-glucosyltransferase (rxn10193_c), EC 2.4.1.52
   45 UDP-glucose + Prenol-45n teichoic acid => 45 UDP + Prenol-45n teichoic acid-glucose substituted  (cytosol)

234. adenylate kinase (Inorganic triphosphate) (rxn10052_c)
   AMP + Triphosphate <=> ADP + PPi  (cytosol)
   Genes: 152331_._3_._peg_._1883

235. rxn04133 (rxn04133_c)
   H2O + 5-Hydroxyisourate => CO2 + H+ + Allantoin  (cytosol)

236. Allantoin amidohydrolase (rxn01748_c), EC 3.5.2.5
   H2O + Allantoin <=> Allantoate  (cytosol)
   Genes: 152331_._3_._peg_._1485

237. palmitoyl-lipoteichoic acid synthesis (n=24), linked, unsubstituted (rxn10289_c), EC 2.7.8.12
   24 CDPglycerol + Diglucosyl-1,2 dipalmitoylglycerol <=> 24 CMP + 24 H+ + Palmitoyllipoteichoic acid (n=24), linked, unsubstituted  (cytosol)
   Genes: 152331_._3_._peg_._561

238. palmitoyl-lipoteichoic acid synthesis (n=24), unlinked, D-alanine substituted (rxn10316_c)
   24 ATP + 24 D-Alanine + Palmitoyllipoteichoic acid (n=24), linked, unsubstituted => 24 PPi + 24 AMP + 48 H+ + Palmitoyllipoteichoic acid (n=24), linked, D-alanine substituted  (cytosol)
   Genes: 152331_._3_._peg_._1312

239. Acetamide amidohydrolase (rxn00231_c), EC 3.5.1.4
   H2O + Acetamide => NH3 + Acetate  (cytosol)
   Genes: 152331_._3_._peg_._2195

240. hydrogen peroxide reductase (thioredoxin) (rxn09296_c), EC 1.11.1.-
   H2O2 + trdrd => 2 H2O + trdox  (cytosol)
   Genes: Thioredoxin or Thioredoxin or Thioredoxin

241. trans-Octodec-2-enoyl-ACP:NAD+ oxidoreductase (A-specific) (rxn05464_c), EC 1.3.1.0
   NADH + H+ + trans-Octodec-2-enoyl-ACP => NAD + Octodecanoyl-ACP  (cytosol)
   Genes: 152331_._3_._peg_._1930

242. isotetradecanoyl-Diacylglycerol kinase (rxn10255_c), EC 2.7.1.107
   ATP + 1,2-Diisotetradecanoyl-sn-glycerol <=> ADP + 1,2-diisotetradecanoyl-sn-glycerol 3-phosphate  (cytosol)
   Genes: 152331_._3_._peg_._554

243. isotetradecanoyl-phosphatidate cytidylyltransferase (rxn10222_c), EC 2.7.7.41
   CTP + 1,2-diisotetradecanoyl-sn-glycerol 3-phosphate <=> PPi + H+ + CDP-1,2-diisotetradecanoylglycerol  (cytosol)
   Genes: 152331_._3_._peg_._594

244. diacylglycerol kinase (n-C14:0) (rxn08295_c), EC 2.7.1.107
   ATP + 1,2-Diacyl-sn-glycerol ditetradecanoyl <=> ADP + 1,2-ditetradecanoyl-sn-glycerol 3-phosphate  (cytosol)
   Genes: 152331_._3_._peg_._554

245. CDP-diacylglycerol synthetase (n-C14:0) (rxn08307_c), EC 2.7.7.41
   CTP + 1,2-ditetradecanoyl-sn-glycerol 3-phosphate <=> PPi + H+ + CDP-1,2-ditetradecanoylglycerol  (cytosol)
   Genes: 152331_._3_._peg_._594

246. 2-dehydropantoate formaldehyde-lyase (3-methyl-2-oxobutanoate-forming) (rxn00905_c), EC 2.1.2.11, 4.1.2.12
   2-Dehydropantoate <=> Formaldehyde + 3-Methyl-2-oxobutanoate  (cytosol)
   Genes: 152331_._3_._peg_._2267

247. formaldehyde:NAD+ oxidoreductase (mycothiol-formylating) (rxn03618_c), EC 1.2.1.-, 1.2.1.66
   NAD + Formaldehyde + Mycothiol <=> NADH + H+ + S-Formylmycothiol  (cytosol)
   Genes: 152331_._3_._peg_._1397

248. diacylglycerol kinase (n-C16:1) (rxn08298_c), EC 2.7.1.107
   ATP + 1,2-Diacyl-sn-glycerol dihexadec-9-enoyl <=> ADP + 1,2-dihexadec-9-enoyl-sn-glycerol 3-phosphate  (cytosol)
   Genes: 152331_._3_._peg_._554

249. CDP-diacylglycerol synthetase (n-C16:1) (rxn08310_c), EC 2.7.7.41
   CTP + 1,2-dihexadec-9-enoyl-sn-glycerol 3-phosphate <=> PPi + H+ + CDP-1,2-dihexadec-9-enoylglycerol  (cytosol)
   Genes: 152331_._3_._peg_._594

250. 2-octaprenylphenol hydroxylase (rxn12225_c)
   O2 + 2 2-Octaprenylphenol => 2 2-Octaprenyl-6-hydroxyphenol  (cytosol)

251. TECA4S (rxn10197_c)
   H2O + 30 UDP-glucose + 30 UDP-N-acetyl-D-galactosamine => 30 UDP + 30 H+ + 30 UMP + tcam  (cytosol)

252. isoheptadecanoyl-UDP-glucosyltransferase (monoglucosyl) (rxn10283_c)
   UDP-glucose + 1,2-Diisoheptadecanoyl-sn-glycerol => UDP + Monoglucosyl-1,2 diisoheptadecanoylglycerol  (cytosol)

253. isoheptadecanoyl-UDP-glucosyltransferase (diglucosyl) (rxn10274_c)
   UDP-glucose + Monoglucosyl-1,2 diisoheptadecanoylglycerol => UDP + Diglucosyl-1,2 diisoheptadecanoylglycerol  (cytosol)

254. isoheptadecanoyl-lipoteichoic acid synthesis (n=24), linked, unsubstituted (rxn10292_c), EC 2.7.8.12
   24 CDPglycerol + Diglucosyl-1,2 diisoheptadecanoylglycerol <=> 24 CMP + 24 H+ + Isoheptadecanoyllipoteichoic acid (n=24), linked, unsubstituted  (cytosol)
   Genes: 152331_._3_._peg_._561

255. isoheptadecanoyl-lipoteichoic acid synthesis (n=24), unlinked, D-alanine substituted (rxn10319_c)
   24 ATP + 24 D-Alanine + Isoheptadecanoyllipoteichoic acid (n=24), linked, unsubstituted => 24 PPi + 24 AMP + 48 H+ + Isoheptadecanoyllipoteichoic acid (n=24), linked, D-alanine substituted  (cytosol)
   Genes: 152331_._3_._peg_._1312

256. isoheptadecanoyl-lipoteichoic acid synthesis (n=24), linked, glucose substituted (rxn10301_c), EC 2.4.1.52
   24 UDP-glucose + Isoheptadecanoyllipoteichoic acid (n=24), linked, unsubstituted => 24 UDP + Isoheptadecanoyllipoteichoic acid (n=24), linked, glucose substituted  (cytosol)

257. isoheptadecanoyl-lipoteichoic acid synthesis (n=24), linked, N-acetylglucosamine substituted (rxn10310_c), EC 2.7.8.-
   24 UDP-N-acetylglucosamine + Isoheptadecanoyllipoteichoic acid (n=24), linked, unsubstituted => 24 UDP + Isoheptadecanoyllipoteichoic acid (n=24), linked, N-acetyl-D-glucosamine  (cytosol)

258. trans-hexaprenyltranstransferase (rxn03891_c), EC 2.5.1.-, 2.5.1.30
   Isopentenyldiphosphate + all-trans-Hexaprenyl diphosphate => PPi + H+ + all-trans-Heptaprenyl diphosphate  (cytosol)

259. rxn12008 (rxn12008_c), EC 2.5.1.-
   Isopentenyldiphosphate + all-trans-Heptaprenyl diphosphate => PPi + H+ + Farnesylfarnesylgeraniol  (cytosol)

260. Lysophospholipase L2 (2-acylglycerophosphoglycerol, n-C18:0) (rxn08850_c), EC 3.1.1.5
   H+ + ocdca + Glycerophosphoglycerol => H2O + 2-Acyl-sn-glycero-3-phosphoglycerol octadecanoyl  (cytosol)

261. Phospholipase A1 (phosphatidylglycerol, n-C18:0) (periplasm) (rxn09142_c), EC 3.1.1.32
   H+ + ocdca + 2-Acyl-sn-glycero-3-phosphoglycerol octadecanoyl => H2O + Phosphatidylglycerol dioctadecanoyl  (cytosol)

262. stearoyl-cardiolipin synthase (rxn10336_c)
   2 Phosphatidylglycerol dioctadecanoyl => Glycerol + Stearoylcardiolipin (B. subtilis)  (cytosol)

263. 2-octaprenyl-6-methoxyphenol hydroxylase (rxn12224_c)
   O2 + 2-Octaprenyl-6-methoxyphenol => H2O + 2-Octaprenyl-6-methoxy-1,4-benzoquinone  (cytosol)

264. stearoyl-UDP-glucosyltransferase (monoglucosyl) (rxn10282_c)
   UDP-glucose + 1,2-Diacyl-sn-glycerol dioctadecanoyl => UDP + Monoglucosyl-1,2 distearoylglycerol  (cytosol)

265. stearoyl-UDP-glucosyltransferase (diglucosyl) (rxn10273_c)
   UDP-glucose + Monoglucosyl-1,2 distearoylglycerol => UDP + Diglucosyl-1,2 distearoylglycerol  (cytosol)

266. stearoyl-lipoteichoic acid synthesis (n=24), linked, unsubstituted (rxn10291_c), EC 2.7.8.12
   24 CDPglycerol + Diglucosyl-1,2 distearoylglycerol <=> 24 CMP + 24 H+ + Stearoyllipoteichoic acid (n=24), linked, unsubstituted  (cytosol)
   Genes: 152331_._3_._peg_._561

267. stearoyl-lipoteichoic acid synthesis (n=24), unlinked, D-alanine substituted (rxn10318_c)
   24 ATP + 24 D-Alanine + Stearoyllipoteichoic acid (n=24), linked, unsubstituted => 24 PPi + 24 AMP + 48 H+ + Stearoyllipoteichoic acid (n=24), linked, D-alanine substituted  (cytosol)
   Genes: 152331_._3_._peg_._1312

268. stearoyl-lipoteichoic acid synthesis (n=24), linked, glucose substituted (rxn10300_c), EC 2.4.1.52
   24 UDP-glucose + Stearoyllipoteichoic acid (n=24), linked, unsubstituted => 24 UDP + Stearoyllipoteichoic acid (n=24), linked, glucose substituted  (cytosol)

269. stearoyl-lipoteichoic acid synthesis (n=24), linked, N-acetylglucosamine substituted (rxn10309_c), EC 2.7.8.-
   24 UDP-N-acetylglucosamine + Stearoyllipoteichoic acid (n=24), linked, unsubstituted => 24 UDP + Stearoyllipoteichoic acid (n=24), linked, N-acetyl-D-glucosamine  (cytosol)

270. anteisoheptadecanoyl-UDP-glucosyltransferase (monoglucosyl) (rxn10284_c)
   UDP-glucose + 1,2-Dianteisoheptadecanoyl-sn-glycerol => UDP + Monoglucosyl-1,2 dianteisoheptadecanoylglycerol  (cytosol)

271. anteisoheptadecanoyl-UDP-glucosyltransferase (diglucosyl) (rxn10275_c)
   UDP-glucose + Monoglucosyl-1,2 dianteisoheptadecanoylglycerol => UDP + Diglucosyl-1,2 dianteisoheptadecanoylglycerol  (cytosol)

272. anteisoheptadecanoyl-lipoteichoic acid synthesis (n=24), linked, unsubstituted (rxn10293_c), EC 2.7.8.12
   24 CDPglycerol + Diglucosyl-1,2 dianteisoheptadecanoylglycerol <=> 24 CMP + 24 H+ + Anteisoheptadecanoyllipoteichoic acid (n=24), linked, unsubstituted  (cytosol)
   Genes: 152331_._3_._peg_._561

273. anteisoheptadecanoyl-lipoteichoic acid synthesis (n=24), unlinked, D-alanine substituted (rxn10320_c)
   24 ATP + 24 D-Alanine + Anteisoheptadecanoyllipoteichoic acid (n=24), linked, unsubstituted => 24 PPi + 24 AMP + 48 H+ + Anteisoheptadecanoyllipoteichoic acid (n=24), linked, D-alanine substituted  (cytosol)
   Genes: 152331_._3_._peg_._1312

274. anteisoheptadecanoyl-lipoteichoic acid synthesis (n=24), linked, glucose substituted (rxn10302_c), EC 2.4.1.52
   24 UDP-glucose + Anteisoheptadecanoyllipoteichoic acid (n=24), linked, unsubstituted => 24 UDP + Anteisoheptadecanoyllipoteichoic acid (n=24), linked, glucose substituted  (cytosol)

275. anteisoheptadecanoyl-lipoteichoic acid synthesis (n=24), linked, N-acetylglucosamine substituted (rxn10311_c), EC 2.7.8.-
   24 UDP-N-acetylglucosamine + Anteisoheptadecanoyllipoteichoic acid (n=24), linked, unsubstituted => 24 UDP + Anteisoheptadecanoyllipoteichoic acid (n=24), linked, N-acetyl-D-glucosamine  (cytosol)

276. Adenosine 3',5'-bisphosphate 3'-phosphohydrolase (rxn00137_c), EC 3.1.3.7
   H2O + Adenosine 3-5-bisphosphate => Phosphate + AMP  (cytosol)

277. Methyltransferase (rxn11944_c), EC 2.1.1.-
   S-Adenosyl-L-methionine + Tetrahydropteroyltri-L-glutamate => S-Adenosyl-homocysteine + H+ + 5-Methyltetrahydropteroyltri-L-glutamate  (cytosol)
   Genes: 152331_._3_._peg_._2219

278. S-Adenosyl-L-methionine:unsaturated-phospholipid methyltransferase (methenylating) (rxn06372_c), EC 2.1.1.16
   S-Adenosyl-L-methionine + Phospholipid olefinic fatty acid <=> S-Adenosyl-homocysteine + H+ + Phospholipid methylene fatty acid  (cytosol)
   Genes: 152331_._3_._peg_._152

279. S-adenosylmethione:2-demthylmenaquinone methyltransferase (menaquinone 7) (rxn13661_c)
   S-Adenosyl-homocysteine + H+ + Menaquinone 7 => S-Adenosyl-L-methionine + 2dmmq7  (cytosol)

280. 1,4-dihydroxy-2-naphthoate octaprenyltransferase (rxn05267_c)
   NADH + CO2 + PPi + H+ + 2dmmq7 => NAD + 1-4-Dihydroxy-2-naphthoate + all-trans-Heptaprenyl diphosphate  (cytosol)

281. biotin-carboxyl-carrier-protein:carbon-dioxide ligase (ADP-forming) (rxn06672_c), EC 6.3.4.14
   ATP + H2CO3 + Holo-[carboxylase] <=> ADP + Phosphate + H+ + Carboxybiotin-carboxyl-carrier protein  (cytosol)
   Genes: 152331_._3_._peg_._1925 and 152331_._3_._peg_._1927

282. Acetyl-CoA:carbon-dioxide ligase (ADP-forming) (rxn06673_c), EC 6.4.1.2
   Acetyl-CoA + Carboxybiotin-carboxyl-carrier protein => Malonyl-CoA + Holo-[carboxylase]  (cytosol)
   Genes: 152331_._3_._peg_._1928 and 152331_._3_._peg_._1929